One subsystem of Corynebacterium_ureicelerivorans (opencobra/cobratoolbox), a genome-scale metabolic model of Corynebacterium ureicelerivorans: 5 reactions and 7 genes.

1. Sulfate adenyltransferase, EC 2.7.7.4
   H2O + ATP + GTP + sulfate => phosphate + Diphosphate + GDP + 5'-adenylyl sulfate(2-)  (cytosol)
   Genes: g.244935.CDS.1134 and g.244935.CDS.1357

2. Thiosulfate thiol sulfurtransferase
   thiosulfate(2-) + 2 Reduced glutathione <=> Hydrogen sulfide + Sulfite + Oxidized glutathione  (cytosol)
   Genes: g.244935.CDS.730 or g.244935.CDS.351

3. Sulfite reductase (ferredoxin)
   3 H2O + Hydrogen sulfide + 3 Oxidized ferredoxin <=> 2 H+ + Sulfite + 3 Reduced ferredoxin  (cytosol)
   Genes: g.244935.CDS.1659

4. AMP,sulfite:thioredoxin-disulfide oxidoreductase(adenosine-5'-phosphosulfate-forming)
   H2O + Reduced thioredoxin + (2R,3S,4R,5R)-5-(6-amino-9H-purin-9-yl)-4-hydroxy-2-({[(sulfonatooxy)phosphinato]oxy}methyl)oxolan-3-yl phosphate => 2 H+ + phosphate + AMP + Oxidized thioredoxin + Sulfite  (cytosol)
   Genes: g.244935.CDS.1403 and g.244935.CDS.1403

5. Thioredoxin reductase (EC 1.8.1.9)
   H+ + NADPH + Oxidized thioredoxin <=> NADP+ + Reduced thioredoxin  (cytosol)
   Genes: g.244935.CDS.2077

Subsystem: Sulfur metabolism